Pyrimidine metabolism in Candidatus Endolissoclinum patella L2
Subsystem of Path2Models BMID000000142185, a genome-scale metabolic model of Candidatus Endolissoclinum patella L2. It holds 35 reactions and 33 genes.
The model assigns no subsystems; reactions are grouped by the KEGG pathway of their KEGG reaction, so a group may be only a fragment of its pathway. Arrows are two-way because the pipeline did not curate directions.

reaction | equation | compartment | EC | gene rule | PMID
MNXR56029_i: ATP:UMP phosphotransferase | UDP + ADP <=> ATP + UMP(2-) | intracellular | 2.7.4.14, 2.7.4.22, 2.7.4.25, 2.7.4.4 | A1OE_813 or A1OE_1428 | -
MNXR3967_i: orotidine-5'-phosphate carboxy-lyase (UMP-forming) | H(+) + orotidine 5'-phosphate(3-) <=> CO(2) + UMP(2-) | intracellular | 4.1.1.23 | A1OE_1163 | -
MNXR3903_i: Uridine triphosphate pyrophosphohydrolase | H(+) + diphosphate(3-) + UMP(2-) <=> UTP (3-) + H2O | intracellular | 3.1.3.31, 3.1.4.1, 3.6.1.19, 3.6.1.23, 3.6.1.8, 3.6.1.9 | A1OE_1141 | -
MNXR59158_i: UTP:RNA uridylyltransferase | diphosphate(3-) + A 3'-phosphopolynucleotide <=> UTP (3-) + A 3'-phosphopolynucleotide | intracellular | 2.7.7.48, 2.7.7.52, 2.7.7.6 | A1OE_1441 or A1OE_211 or A1OE_241 or A1OE_242 | -
MNXR59153_i: polyribonucleotide:phosphate uridylyltransferase | UDP + A 3'-phosphopolynucleotide <=> A 3'-phosphopolynucleotide + phosphate | intracellular | 2.7.7.8 | A1OE_60 | -
MNXR59157_i: CTP:RNA cytidylyltransferase (DNA-directed) | A 3'-phosphopolynucleotide + CTP(3-) <=> diphosphate(3-) + A 3'-phosphopolynucleotide | intracellular | 2.7.7.48, 2.7.7.6 | A1OE_1441 or A1OE_211 or A1OE_241 or A1OE_242 | -
MNXR59155_i: polyribonucleotide:phosphate cytidylyltransferase | CDP + A 3'-phosphopolynucleotide <=> A 3'-phosphopolynucleotide + phosphate | intracellular | 2.7.7.8 | A1OE_60 | -
MNXR55810_i: Orotidine-5'-phosphate:diphosphate phospho-alpha-D-ribosyl-transferase | orotate + 5-phosphoribosyl diphosphate <=> diphosphate(3-) + orotidine 5'-phosphate(3-) | intracellular | 2.4.2.10 | A1OE_379 | -
MNXR14584_i: Deoxycytidine triphosphate:DNA deoxynucleotidyltransferase (DNA-directed) | diphosphate(3-) + DNA <=> dCTP(3-) + DNA | intracellular | 2.7.7.7 | A1OE_1420 or A1OE_1543 or A1OE_4 or A1OE_475 or A1OE_733 or A1OE_781 or A1OE_927 or A1OE_934 | -
MNXR55764_i: ATP:dCDP phosphotransferase | H(+) + ATP + dCDP <=> dCTP(3-) + ADP | intracellular | 2.7.4.6 | A1OE_1419 | -
MNXR1475_i: dCTP aminohydrolase | H(+) + H2O + dCTP(3-) <=> NH4(+) + dUTP(3-) | intracellular | 3.5.4.13, 3.5.4.14 | A1OE_44 | -
MNXR1816_i: dUTP nucleotidohydrolase | H2O + dUTP(3-) <=> H(+) + diphosphate(3-) + dUMP | intracellular | 3.6.1.19, 3.6.1.23 | A1OE_961 or A1OE_1141 | -
MNXR56041_i: ATP:dUMP phosphotransferase | dUDP + ADP <=> dUMP + ATP | intracellular | 2.7.4.14, 2.7.4.22, 2.7.4.25, 2.7.4.4, 2.7.4.9, 2.7.4.- | A1OE_1332 | -
MNXR14585_i: deoxythymidine triphosphate:DNA deoxynucleotidyltransferase (DNA-directed) | diphosphate(3-) + DNA <=> dTTP(3-) + DNA | intracellular | 2.7.7.7 | A1OE_1420 or A1OE_1543 or A1OE_4 or A1OE_475 or A1OE_733 or A1OE_781 or A1OE_927 or A1OE_934 | -
MNXR55761_i: ATP:dTDP phosphotransferase | H(+) + dTDP + ATP <=> dTTP(3-) + ADP | intracellular | 2.7.4.6 | A1OE_1419 | -
MNXR55763_i: ATP:dUDP phosphotransferase | H(+) + ATP + dUDP <=> dUTP(3-) + ADP | intracellular | 2.7.4.6 | A1OE_1419 | -
MNXR1476_i: CTP aminohydrolase | H(+) + H2O + CTP(3-) <=> UTP (3-) + NH4(+) | intracellular | 3.5.4.13 | A1OE_44 | -
MNXR1317_i: UTP:ammonia ligase (ADP-forming) | 2 H(+) + CTP(3-) + ADP + phosphate <=> UTP (3-) + NH4(+) + ATP | intracellular | 6.3.4.2 | A1OE_631 | -
MNXR55759_i: ATP:UDP phosphotransferase | H(+) + UDP + ATP <=> UTP (3-) + ADP | intracellular | 2.7.4.6 | A1OE_1419 | -
MNXR32700_i: UTP:L-glutamine amido-ligase (ADP-forming) | 2 H(+) + CTP(3-) + ADP + L-glutamate + phosphate <=> UTP (3-) + H2O + ATP + L-glutamine zwitterion | intracellular | 6.3.4.2 | A1OE_631 | -
MNXR33037_i: hydrogen-carbonate:L-glutamine amido-ligase (ADP-forming, carbamate-phosphorylating) | H2O + 2 ATP + L-glutamine zwitterion + bicarbonate <=> 2 H(+) + carbamoyl phosphate(2-) + 2 ADP + L-glutamate + phosphate | intracellular | 6.3.5.5 | A1OE_274 or A1OE_277 | -
MNXR856_i: carbamoyl-phosphate:L-aspartate carbamoyltransferase | H(+) + N-carbamoyl-L-aspartate(2-) + phosphate <=> carbamoyl phosphate(2-) + L-aspartate(1-) | intracellular | 2.1.3.2 | A1OE_1459 | -
MNXR9364_i: (S)-dihydroorotate:fumarate oxidoreductase | orotate + succinate(2-) <=> (S)-dihydroorotate + fumarate(2-) | intracellular | 1.3.98.1 | A1OE_568 | -
MNXR1576_i: (S)-dihydroorotate amidohydrolase | H2O + (S)-dihydroorotate <=> H(+) + N-carbamoyl-L-aspartate(2-) | intracellular | 3.5.2.3 | A1OE_1460 or A1OE_614 | -
MNXR59294_i: (S)-dihydroorotate:quinone oxidoreductase | orotate + a quinol <=> a quinone + (S)-dihydroorotate | intracellular | 1.3.5.2 | A1OE_568 | -
MNXR5700_i: (S)-dihydroorotate:NAD+ oxidoreductase | H(+) + NADH(2-) + orotate <=> (S)-dihydroorotate + NAD(+) | intracellular | 1.3.1.14, 1.3.3.2, 1.3.99.11 | A1OE_568 | -
MNXR55760_i: ATP:CDP phosphotransferase | H(+) + CDP + ATP <=> CTP(3-) + ADP | intracellular | 2.7.4.3, 2.7.4.6 | A1OE_1419 | -
MNXR55182_i: ATP:CMP phosphotransferase | CDP + ADP <=> ATP + CMP | intracellular | 2.7.4.14, 2.7.4.25, 2.7.4.3 | A1OE_1428 | -
MNXR55303_i: ATP:dTMP phosphotransferase | dTDP + ADP <=> dTMP + ATP | intracellular | 2.7.4.12, 2.7.4.9 | A1OE_1332 | -
MNXR8993_i: 3-hydroxypropionate:NADP+ oxidoreductase | H(+) + 3-oxopropanoate + NADPH <=> NADP(+) + 3-hydroxypropanoate | intracellular | 1.1.1.-, 1.1.1.298 | A1OE_745 | -
MNXR5117_i: NADPH:oxidized-thioredoxin oxidoreductase | H(+) + thioredoxin disulfide + NADPH <=> thioredoxin + NADP(+) | intracellular | 1.6.4.5, 1.8.1.9 | A1OE_1302 or A1OE_1455 | -
MNXR55892_i: 2'-Deoxyuridine 5'-diphosphate:oxidized-thioredoxin 2'-oxidoreductase | thioredoxin + UDP <=> thioredoxin disulfide + H2O + dUDP | intracellular | 1.17.4.1 | A1OE_1136 | -
MNXR55890_i: 2'-Deoxycytidine diphosphate:oxidized-thioredoxin 2'-oxidoreductase | thioredoxin + CDP <=> thioredoxin disulfide + H2O + dCDP | intracellular | 1.17.4.1 | A1OE_1136 | -
MNXR55188_i: ATP:dCMP phosphotransferase | dCDP + ADP <=> dCMP(2-) + ATP | intracellular | 2.7.4.14, 2.7.4.25, 2.7.4.- | A1OE_1428 | -
MNXR55753_i: dCDP nucleotidohydrolase | H2O + dCDP <=> H(+) + dCMP(2-) + phosphate | intracellular | 3.6.1.12, 3.6.1.15, 3.6.1.19, 3.6.1.6, 3.6.1.9 | A1OE_1428 | -

Genes: A1OE_1136, A1OE_813, A1OE_1428, A1OE_274, A1OE_277, A1OE_1459, A1OE_1460, A1OE_614, A1OE_568, A1OE_379, A1OE_60, A1OE_1441, A1OE_211, A1OE_241, A1OE_242, A1OE_1419, A1OE_44, A1OE_631, A1OE_1302, A1OE_1455, A1OE_1420, A1OE_1543, A1OE_4, A1OE_475, A1OE_733, A1OE_781, A1OE_927, A1OE_934, A1OE_961, A1OE_1141, A1OE_1332, A1OE_1163, A1OE_745